One subsystem of Gut microbiome atlas model msp_0027, a genome-scale metabolic model of Parabacteroides merdae (metagenomic species pangenome msp_0027): 12 reactions.
The model file names no subsystems; reactions are grouped by the subsystem or pathway that their identifiers have in BiGG, VMH, KEGG or MetaCyc, so a group may be only a fragment of its pathway.

1. Glycerol:NAD+ oxidoreductase, EC 1.1.1.1, 1.1.1.2, 1.1.1.21, 1.1.1.72
   NADH + H+ + D-Glyceraldehyde => NAD + Glycerol  (cytosol)

2. ATP:glycerol 3-phosphotransferase, EC 2.7.1.30
   ATP + Glycerol => ADP + Glycerol-3-phosphate  (cytosol)

3. acyl-CoA:sn-glycerol-3-phosphate 1-O-acyltransferase, EC 2.3.1.15
   Glycerol-3-phosphate + Acyl-CoA => CoA + 1-Acyl-sn-glycerol 3-phosphate  (cytosol)

4. 1-acylglycerol-3-phosphate O-acyltransferase, EC 2.3.1.51
   1-Acyl-sn-glycerol 3-phosphate + Acyl-CoA => CoA + 1,2-diacyl-sn-glycerol 3-phosphate  (cytosol)

5. Glycerol:NADP+ oxidoreductase, EC 1.1.1.1, 1.1.1.2, 1.1.1.21, 1.1.1.72
   NADPH + H+ + D-Glyceraldehyde => NADP + Glycerol  (cytosol)

6. D-Glyceraldehyde:NAD+ oxidoreductase, EC 1.2.1.3
   H2O + NAD + D-Glyceraldehyde => NADH + 2 H+ + Glycerate  (cytosol)

7. Phosphatidylglycerol:membrane-derived-oligosaccharide-D-glucose, EC 2.7.8.20
   Phosphatidylglycerol + Diglucosyl-diacylglycerol <=> 1,2-Diacyl-sn-glycerol + Glycerophosphoglycoglycerolipid  (cytosol)

8. ATP:1,2-diacylglycerol 3-phosphotransferase, EC 2.7.1.107
   ATP + 1,2-Diacyl-sn-glycerol => ADP + 1,2-diacyl-sn-glycerol 3-phosphate  (cytosol)

9. 1,2-Diacyl-sn-glycerol acylhydrolase, EC 3.1.1.3, 3.1.1.79
   H2O + 1,2-Diacyl-sn-glycerol => Carboxylic acid + H+ + Glyceride  (cytosol)

10. UDPglucose:1,2-diacylglycerol 3-D-glucosyltransferase, EC 2.4.1.157
   UDP-glucose + 1,2-Diacyl-sn-glycerol <=> UDP + Glcbeta1->3acyl2Gro  (cytosol)

11. UDP-sulfoquinovose:diacylglycerol alpha-D-sulfoquinovosyltransferase, EC 2.4.1.-
   UDP-6-sulfoquinovose + 1,2-Diacyl-sn-glycerol <=> UDP + SQDG  (cytosol)

12. Digalactosyl-diacylglycerol galactohydrolase, EC 3.2.1.22
   H2O + DGDG => Galactose + MGDG  (cytosol)

Subsystem: Glycerolipid metabolism